One subsystem of 364 (emmaatlls/git_repository_emma), a genome-scale metabolic model of an organism or community that the file does not name: 112 reactions and 8 genes.
The model file names no subsystems; reactions are grouped by the subsystem or pathway that their identifiers have in BiGG, VMH, KEGG or MetaCyc, so a group may be only a fragment of its pathway.

1. Acetate transport via diffusion (extracellular to periplasm)
   Acetate [extracellular space] <-> Acetate [periplasm]
   Genes: POLKBP_01177 or POLKBP_01765

2. Butyrate transport via diffusion (extracellular to periplasm)
   Butyrate (n-C4:0) [extracellular space] <-> Butyrate (n-C4:0) [periplasm]
   Genes: POLKBP_01177 or POLKBP_01765

3. Calcium (Ca+2) transport via diffusion (extracellular to periplasm), EC 3.6.3.8
   Calcium [extracellular space] <-> Calcium [periplasm]
   Genes: POLKBP_01177 or POLKBP_01765

4. Cadmium (Cd+2) transport via diffusion (extracellular to periplasm)
   Cadmium [extracellular space] <-> Cadmium [periplasm]
   Genes: POLKBP_01177 or POLKBP_01765

5. Chloride (Cl-1) transport via diffusion (extracellular to periplasm)
   Chloride [extracellular space] <-> Chloride [periplasm]
   Genes: POLKBP_01177 or POLKBP_01765

6. CO2 transport via diffusion (extracellular to periplasm)
   CO2 [extracellular space] <-> CO2 [periplasm]
   Genes: POLKBP_01177 or POLKBP_01765 (can also be spontaneous)

7. Cobalt (Co+2) transport via diffusion (extracellular to periplasm)
   Co2+ [extracellular space] <-> Co2+ [periplasm]
   Genes: POLKBP_01177 or POLKBP_01765

8. Copper (Cu+2) transport via diffusion (extracellular to periplasm)
   Copper [extracellular space] <-> Copper [periplasm]
   Genes: POLKBP_01177 or POLKBP_01765

9. Copper (Cu+1) transport via diffusion (extracellular to periplasm)
   Cu+ [extracellular space] <-> Cu+ [periplasm]
   Genes: POLKBP_01177 or POLKBP_01765

10. Decanoate transport via diffusion (extracellular to periplasm)
   Decanoate (n-C10:0) [extracellular space] <-> Decanoate (n-C10:0) [periplasm]
   Genes: POLKBP_00013

11. Ethanol transport via diffusion (extracellular to periplasm)
   Ethanol [extracellular space] <-> Ethanol [periplasm]
   Genes: POLKBP_01177 or POLKBP_01765

12. Iron (II) transport via diffusion (extracellular to periplasm)
   Fe2+ [extracellular space] <-> Fe2+ [periplasm]
   Genes: POLKBP_01177 or POLKBP_01263 or POLKBP_01765

13. Iron (III) transport via diffusion (extracellular to periplasm)
   Iron (Fe3+) [extracellular space] <-> Iron (Fe3+) [periplasm]
   Genes: POLKBP_01177 or POLKBP_01765

14. Formate transport via diffusion (extracellular to periplasm)
   Formate [extracellular space] <-> Formate [periplasm]
   Genes: POLKBP_01177 or POLKBP_01765

15. D-fructose transport via diffusion (extracellular to periplasm)
   D-Fructose [extracellular space] <-> D-Fructose [periplasm]
   Genes: POLKBP_01371

16. D-galacturonate transport via diffusion (extracellular to periplasm)
   D-Galacturonate [extracellular space] <-> D-Galacturonate [periplasm]
   Genes: POLKBP_01177 or POLKBP_01765

17. D-glucuronat transport via diffusion (extracellular to periplasm)
   D-Glucuronate [extracellular space] <-> D-Glucuronate [periplasm]
   Genes: POLKBP_01177 or POLKBP_01765

18. Glucose transport via diffusion (extracellular to periplasm)
   D-Glucose [extracellular space] <-> D-Glucose [periplasm]
   Genes: POLKBP_01371

19. Glycerol transport via diffusion (extracellular to periplasm)
   Glycerol [extracellular space] <-> Glycerol [periplasm]
   Genes: POLKBP_01177 or POLKBP_01371 or POLKBP_01765

20. Hydrogen peroxide transport via diffusion (external)
   Hydrogen peroxide [extracellular space] <-> Hydrogen peroxide [periplasm]
   Genes: none (spontaneous)

21. H2O transport via diffusion (extracellular to periplasm)
   H2O [extracellular space] <-> H2O [periplasm]
   Genes: POLKBP_00469 or POLKBP_01177 or POLKBP_01765 or POLKBP_03364 (can also be spontaneous)

22. Hydrogen transport via diffusion (extracellular to periplasm)
   Hydrogen [extracellular space] <-> Hydrogen [periplasm]
   Genes: POLKBP_01177 or POLKBP_01765

23. Hexanoate transport via diffusion (extracellular to periplasm)
   Hexanoate (n-C6:0) [extracellular space] <-> Hexanoate (n-C6:0) [periplasm]
   Genes: POLKBP_00013

24. Hypoxanthine transport via diffusion (extracellular to periplasm)
   Hypoxanthine [extracellular space] <-> Hypoxanthine [periplasm]
   Genes: POLKBP_01177 or POLKBP_01765

25. Proton transport via diffusion (extracellular to periplasm)
   H+ [extracellular space] <-> H+ [periplasm]
   Genes: POLKBP_01177 or POLKBP_01765

26. L-isoleucine transport via diffusion (extracellular to periplasm)
   L-Isoleucine [extracellular space] <-> L-Isoleucine [periplasm]
   Genes: POLKBP_01177 or POLKBP_01765

27. Potassium transport via diffusion (extracellular to periplasm)
   Potassium [extracellular space] <-> Potassium [periplasm]
   Genes: POLKBP_01177 or POLKBP_01765

28. L-leucine transport via diffusion (extracellular to periplasm)
   L-Leucine [extracellular space] <-> L-Leucine [periplasm]
   Genes: POLKBP_01177 or POLKBP_01765

29. L-lysine transport via diffusion (extracellular to periplasm)
   L-Lysine [extracellular space] <-> L-Lysine [periplasm]
   Genes: POLKBP_01177 or POLKBP_01765

30. Methanol transport via diffusion (extracellular to periplasm)
   Methanol [extracellular space] <-> Methanol [periplasm]
   Genes: POLKBP_01177 or POLKBP_01765 (can also be spontaneous)

31. Magnesium (Mg+2) transport via diffusion (extracellular to periplasm)
   Magnesium [extracellular space] <-> Magnesium [periplasm]
   Genes: POLKBP_01177 or POLKBP_01765

32. Manganese (Mn+2) transport via diffusion (extracellular to periplasm)
   Manganese [extracellular space] <-> Manganese [periplasm]
   Genes: POLKBP_01177 or POLKBP_01765

33. Molybdate transport via diffusion (extracellular to periplasm)
   Molybdate [extracellular space] <-> Molybdate [periplasm]
   Genes: POLKBP_01177 or POLKBP_01765

34. Methanesulfonate transport via diffusion (extracellular to periplasm)
   Methanesulfonate [extracellular space] <-> Methanesulfonate [periplasm]
   Genes: POLKBP_01177 or POLKBP_01765

35. Sodium transport via diffusion (extracellular to periplasm)
   Sodium [extracellular space] <-> Sodium [periplasm]
   Genes: POLKBP_01177 or POLKBP_01765

36. Ammonia transport via diffusion (extracellular to periplasm)
   Ammonium [extracellular space] <-> Ammonium [periplasm]
   Genes: POLKBP_01177 or POLKBP_01765 (can also be spontaneous)

37. Nickel transport via diffusion (extracellular to periplasm)
   Nickel [extracellular space] <-> Nickel [periplasm]
   Genes: POLKBP_01177 or POLKBP_01765

38. Nitrite transport via diffusion (extracellular to periplasm)
   Nitrite [extracellular space] <-> Nitrite [periplasm]
   Genes: POLKBP_01177 or POLKBP_01765

39. Nitrate transport via diffusion (extracellular to periplasm)
   Nitrate [extracellular space] <-> Nitrate [periplasm]
   Genes: POLKBP_01177 or POLKBP_01765

40. Oxygen transport via diffusion (extracellular to periplasm)
   O2 [extracellular space] <-> O2 [periplasm]
   Genes: none (spontaneous)

41. Octanoate transport via diffusion (extracellular to periplasm)
   Octanoate (n-C8:0) [extracellular space] <-> Octanoate (n-C8:0) [periplasm]
   Genes: POLKBP_00013

42. Phosphate transport via diffusion (extracellular to periplasm)
   Phosphate [extracellular space] <-> Phosphate [periplasm]
   Genes: POLKBP_01177 or POLKBP_01765 or POLKBP_02767

43. Propionate transport via diffusion
   Propionate (n-C3:0) [extracellular space] <-> Propionate (n-C3:0) [periplasm]
   Genes: POLKBP_01177 or POLKBP_01765

44. Pyruvate transport via diffusion (extracellular to periplasm)
   Pyruvate [extracellular space] <-> Pyruvate [periplasm]
   Genes: POLKBP_01177 or POLKBP_01765

45. Sulfite transport via diffusion (extracellular to periplasm)
   Sulfite [extracellular space] <-> Sulfite [periplasm]
   Genes: POLKBP_01177 or POLKBP_01765

46. Sulfate transport via diffusion (extracellular to periplasm)
   Sulfate [extracellular space] <-> Sulfate [periplasm]
   Genes: POLKBP_01177 or POLKBP_01765

47. Taurine transport via diffusion (extracellular to periplasm)
   Taurine [extracellular space] <-> Taurine [periplasm]
   Genes: POLKBP_01177 or POLKBP_01765

48. Thiosulfate transport via diffusion (extracellular to periplasm)
   Thiosulfate [extracellular space] <-> Thiosulfate [periplasm]
   Genes: POLKBP_01177 or POLKBP_01765

49. L-valine transport via diffusion (extracellular to periplasm)
   L-Valine [extracellular space] <-> L-Valine [periplasm]
   Genes: POLKBP_01177 or POLKBP_01765

50. Zinc (Zn+2) transport via diffusion (extracellular to periplasm)
   Zinc [extracellular space] <-> Zinc [periplasm]
   Genes: POLKBP_01177 or POLKBP_01765

Boundary reactions, extracellular space, both ways: 3 AMP; 3 CMP; L-alanine-D-glutamate-meso-2,6-diaminoheptanedioate; Acetoacetate; Acetaldehyde; N-Acetyl-D-glucosamine; Adenine; 2-Oxoglutarate; L-Alanine; N-Acetyl-D-glucosamine(anhydrous)N-Acetylmuramic acid; L-Arabinose; L-Aspartate; Beta-Alanine; Cys Gly; Choline; N,N'-diacetylchitobiose; Citrate; Cellobiose; Chloramphenicol; L-Carnitine; Hydrogen cyanide; D Arabinose; Deoxyguanosine; Deoxyinosine; Doxorubicin; D-Serine; Fusidic acid; Sn-Glycero-3-phosphocholine; D-Galactose; L-Glutamine; L-Glutamate; Glycine betaine; Glycerol 2-phosphate; Glycerol 3-phosphate; Glycine; L-Homoserine; Isocitrate; Indole; L-alanine-L-glutamate; D-Malate; D-Mannose; Melibiose; D-Methionine; Oxaloacetate; Orotate; Phenylacetaldehyde; Propanal; L-Proline; Pyridoxamine; D-Ribose; Salmochelin-SX; Selenate; Sucrose; Thiocyanate; Thymidine; L-Threonine; Trehalose; Tetracycline; Uracil; Xanthine; Xanthosine; D-Xylose.

Subsystem: Transport, Outer Membrane Porin